# De Novo Triacylglycerol Biosynthesis TG(18:1(11Z)/18:2(9Z,12Z)/20:3(5Z,8Z,11Z)) (SMP0066149, PW067159)

Organism: Mus musculus
Category: Metabolic

## Description
A triglyceride (TG, triacylglycerol, TAG, or triacylglyceride) is an ester derived from glycerol and three fatty acids. Triglycerides are the main constituents of body fat in humans and other animals, as well as vegetable fat. They are also present in the blood to enable the bidirectional transference of adipose fat and blood glucose from the liver, and are a major component of human skin oils (Wikipedia). De novo biosynthesis of triglycerides is also known as the phosphatidic acid pathway, and it is mainly associated with the liver and adipose tissue. All membrane-localized enzymes are coloured dark green in the image. First, dihydroxyacetone phosphate (or glycerone phosphate) from glycolysis is used by the cytosolic enzyme glycerol-3-phosphate dehydrogenase [NAD(+)] to synthesize sn-glycerol 3-phosphate. Second, the mitochondrial outer membrane enzyme glycerol-3-phosphate acyltransferase esterifies an acyl-group to the sn-1 position of sn-glycerol 3-phosphate to form 1-acyl-sn-glycerol 3-phosphate (lysophosphatidic acid or LPA). The next three steps are localized to the endoplasmic reticulum membrane. The enzyme 1-acyl-sn-glycerol-3-phosphate acyltransferase converts LPA into phosphatidic acid (1,2-diacyl-sn-glycerol 3-phosphate) by esterifying an acyl-group to the sn-2 position of the glycerol backbone. Next, magnesium-dependent phosphatidate phosphatase catalyzes the conversion of phosphatidic acid into diacylglycerol. Last, the enzyme diacylglycerol O-acyltransferase synthesizes triacylglycerol from diacylglycerol and a fatty acyl-CoA.

## Reactions and transport
1. NADH + Dihydroxyacetone phosphate + Hydrogen Ion => NAD + Glycerol 3-phosphate; catalyst: Glycerol-3-phosphate dehydrogenase [NAD(+)], cytoplasmic (Gpd1)
2. Glycerol 3-phosphate + cis-Vaccenoyl-CoA => Coenzyme A + LPA(18:1(11Z)/0:0); catalyst: Glycerol-3-phosphate acyltransferase 1, mitochondrial (Gpam)
3. Transport: LPA(18:1(11Z)/0:0) [Mitochondrial Outer Membrane] => LPA(18:1(11Z)/0:0) [Endoplasmic Reticulum Membrane]
4. Linoleoyl-CoA + LPA(18:1(11Z)/0:0) => Coenzyme A + PA(18:1(11Z)/18:2(9Z,12Z)); catalyst: 1-acyl-sn-glycerol-3-phosphate acyltransferase beta (Agpat2)
5. Water + PA(18:1(11Z)/18:2(9Z,12Z)) => DG(18:1(11Z)/18:2(9Z,12Z)/0:0) + Phosphate; catalyst: Phosphatidate phosphatase LPIN1 (Lpin1)
6. DG(18:1(11Z)/18:2(9Z,12Z)/0:0) + Meadoyl-CoA => Coenzyme A + TG(18:1(11Z)/18:2(9Z,12Z)/20:3(5Z,8Z,11Z)); catalyst: Diacylglycerol O-acyltransferase 1 (Dgat1)

## Linked pathways
Glycolysis via Dihydroxyacetone phosphate

## Proteins
Diacylglycerol O-acyltransferase 1 (Dgat1, Q9Z2A7); Glycerol-3-phosphate acyltransferase 1, mitochondrial (Gpam, Q61586); Phosphatidate phosphatase LPIN1 (Lpin1, Q91ZP3); 1-acyl-sn-glycerol-3-phosphate acyltransferase beta (Agpat2, Q8K3K7); Glycerol-3-phosphate dehydrogenase [NAD(+)], cytoplasmic (Gpd1, P13707)

## Metabolites
Coenzyme A; DG(18:1(11Z)/18:2(9Z,12Z)/0:0); Dihydroxyacetone phosphate; Glycerol 3-phosphate; Hydrogen Ion; LPA(18:1(11Z)/0:0); Linoleoyl-CoA; Meadoyl-CoA; NAD; NADH; PA(18:1(11Z)/18:2(9Z,12Z)); Phosphate; TG(18:1(11Z)/18:2(9Z,12Z)/20:3(5Z,8Z,11Z)); Water; cis-Vaccenoyl-CoA